Oxidative phosphorylation - Bacillus sp. SDLI1
KEGG pathway bacs00190
Organism: Bacillus sp. SDLI1 (Prokaryotes > Bacteria > Bacilli > Bacillus)
Projected from a reference pathway through KEGG orthologs, so not all of it need apply to this organism.
Class: Metabolism > Energy metabolism

## Reactions
  Succinate + Quinone => Fumarate + Hydroquinone. Quinone + Succinate <=> Hydroquinone + Fumarate (R02164, EC 1.3.5.1). Catalysed by succinate dehydrogenase flavoprotein subunit: sdhA (AUL54_17020); succinate dehydrogenase iron-sulfur subunit: sdhB (AUL54_17025); succinate dehydrogenase cytochrome b subunit: AUL54_17015.

## Other genes on the map
  AUL54_04430: pyridine nucleotide-disulfide oxidoreductase [K03885; EC 1.6.5.9]
  AUL54_15055: NADH dehydrogenase [K03885; EC 1.6.5.9]
  AUL54_15135: NADH dehydrogenase [K03885; EC 1.6.5.9]
  AUL54_19460: menaquinol-cytochrome C reductase [K03886; EC 7.1.1.8]
  AUL54_19465: cytochrome b6 [K03887; EC 7.1.1.8]
  AUL54_19470: cytochrome C oxidase Cbb3 [K03888; EC 7.1.1.8]
  AUL54_06665: protoheme IX farnesyltransferase [K02257; EC 2.5.1.141]
  AUL54_03170: protoheme IX farnesyltransferase [K02257; EC 2.5.1.141]
  AUL54_03150: cytochrome B6 [K02277; EC 7.1.1.9]
  AUL54_03155: cytochrome B oxidoreductase [K02276; EC 7.1.1.9]
  AUL54_03160: cytochrome ubiquinol oxidase subunit I [K02274; EC 7.1.1.9]
  AUL54_03165: cytochrome B [K02275; EC 7.1.1.9]
  AUL54_03175: heme A synthase [K02259; EC 1.17.99.9]
  AUL54_12035: quinol oxidase subunit 4 [K02829; EC 7.1.1.5]
  AUL54_12030: cytochrome o ubiquinol oxidase subunit III [K02828; EC 7.1.1.5]
  AUL54_12025: cytochrome ubiquinol oxidase subunit I [K02827; EC 7.1.1.5]
  AUL54_12020: cytochrome ubiquinol oxidase subunit II [K02826; EC 7.1.1.5]
  AUL54_15870: cytochrome D ubiquinol oxidase subunit I [K00425; EC 7.1.1.7]
  AUL54_11740: cytochrome D ubiquinol oxidase subunit I [K00425; EC 7.1.1.7]
  AUL54_15865: hypothetical protein [K00426; EC 7.1.1.7]
  AUL54_11745: cytochrome d ubiquinol oxidase subunit 2 [K00426; EC 7.1.1.7]
  AUL54_12655: ATP synthase subunit alpha [K02111; EC 7.1.2.2, 7.2.2.1]
  AUL54_12665: ATP synthase subunit beta [K02112; EC 7.1.2.2, 7.2.2.1]
  AUL54_12660: ATP synthase F0F1 subunit gamma [K02115]
  AUL54_12650: ATP synthase F0F1 subunit delta [K02113]
  AUL54_12670: ATP synthase F0F1 subunit epsilon [K02114]
  AUL54_12635: ATP synthase subunit A [K02108]
  AUL54_12645: ATP synthase F0F1 subunit B [K02109]
  AUL54_12640: ATP synthase F0F1 subunit C [K02110]
  AUL54_11020: inorganic pyrophosphatase [K15986; EC 3.6.1.1]
  AUL54_13515: pyrophosphatase [K06019; EC 3.6.1.1]

## Modules complete in this genome
  Cytochrome bc1 complex respiratory unit (M00151)
  Cytochrome c oxidase, prokaryotes (M00155)
  Cytochrome aa3-600 menaquinol oxidase (M00416)
  F-type ATPase, prokaryotes and chloroplasts (M00157)
